AGORA2 Ruminococcaceae nov ERR1022445: Glyoxylate and dicarboxylate metabolism
Organism: Ruminococcaceae nov ERR1022445
3 reactions and 5 genes.

1. Glyoxylate Oxidase (GLXO1)
   glyoxylate + H2O + NAD+ → 2 H+ + NADH + oxalate(2-)  (cytosol)
   Genes: ERR1022445.contigs.RAST.CDS.3974

2. Phosphoglycolate Phosphatase (PGLYCP), EC 3.1.3.18
   2-phosphonatoglycolate(3-) + H2O → glycolate + phosphate  (cytosol)
   Genes: ERR1022445.contigs.RAST.CDS.293 or ERR1022445.contigs.RAST.CDS.4122

3. L(+)-tartrate dehydratase (TARTD), EC 4.2.1.32
   L-tartrate → H2O + Oxaloacetate  (cytosol)
   Genes: ERR1022445.contigs.RAST.CDS.4119 or ERR1022445.contigs.RAST.CDS.4117

Genes: ERR1022445.contigs.RAST.CDS.3974, ERR1022445.contigs.RAST.CDS.293, ERR1022445.contigs.RAST.CDS.4122, ERR1022445.contigs.RAST.CDS.4119, ERR1022445.contigs.RAST.CDS.4117